One subsystem of yli (kcorreia/cobrapy), a genome-scale metabolic model of an organism or community that the file does not name: 7 reactions.

1. 5-oxo-L-proline amidohydrolase (ATP-hydrolysing)
   5-Oxoproline + ATP + 2 H2O → ADP + L-Glutamate + H+ + Phosphate  (cytosol)

2. L-glutamate:L-cysteine gamma-ligase (ADP-forming)
   ATP + L-Cysteine + L-Glutamate → ADP + gamma-L-Glutamyl-L-cysteine + H+ + Phosphate  (cytosol)

3. gamma-L-glutamyl-L-cysteine:glycine ligase (ADP-forming)
   ATP + gamma-L-Glutamyl-L-cysteine + Glycine → ADP + Reduced glutathione + H+ + Phosphate  (cytosol)

4. glutathione:hydrogen-peroxide oxidoreductase
   2 Reduced glutathione + Hydrogen peroxide → Oxidized glutathione + 2 H2O  (cytosol)

5. glutathione:NADP+ oxidoreductase
   Oxidized glutathione + H+ + NADPH → 2 Reduced glutathione + NADP+  (cytosol)

6. glutathione gamma-glutamylaminopeptidase
   Reduced glutathione + H2O → Cys-Gly + L-Glutamate  (cytosol)

7. L-cysteinylglycine dipeptidase
   Cys-Gly + H2O ⇌ L-Cysteine + Glycine  (cytosol)

Subsystem: Glutathione metabolism